One subsystem of KBase model GCF_000422165.1, a genome-scale metabolic model of Lactobacillus helveticus CNRZ32: 4 reactions and 2 genes.
The model file names no subsystems; reactions are grouped by the subsystem or pathway that their identifiers have in BiGG, VMH, KEGG or MetaCyc, so a group may be only a fragment of its pathway.

1. 2-phenylacetamide amidohydrolase, EC 3.5.1.4
   H2O + H+ + 2-Phenylacetamide <-> NH3 + PACT  (cytosol)
   Genes: LHE_RS15100

2. acetaldehyde:NAD+ oxidoreductase (CoA-acetylating), EC 1.2.1.10
   NAD + CoA + Acetaldehyde <-> NADH + Acetyl-CoA + H+  (cytosol)
   Genes: LHE_RS14225

3. L-phenylalanine ammonia-lyase (trans-cinnamate-forming), EC 4.3.1.24, 4.3.1.25, 4.3.1.5
   NH3 + (E)-Cinnamate -> L-Phenylalanine  (cytosol)

4. rxn00970
   NADH + Acetate + 2 H+ + 4-Hydroxybenzoate -> 2 H2O + NAD + 4-Coumarate  (cytosol)

Genes: LHE_RS15100, LHE_RS14225

Subsystem: Phenylalanine metabolism